# Biosynthesis of amino acids - Paenibacillus durus
KEGG pathway pdu01230
Organism: Paenibacillus durus (Prokaryotes > Bacteria > Bacilli > Paenibacillus)
Derived from the reference map by orthology, which does not show that the pathway is active here.
Class: Pathway map

This map presents a modular architecture of the biosynthesis pathways of twenty amino acids, which may be viewed as consisting of the core part and its extensions. The core part is the KEGG module for conversion of three-carbon compounds from glyceraldehyde-3P to pyruvate, together with the pathways around serine and glycine. This KEGG module is the most conserved one in the KEGG MODULE database and is found in almost all the completely sequenced genomes. The extensions are the pathways containing the reaction modules RM001, RM033, RM032, and RM002 for biosynthesis of branched-chain amino acids (left) and basic amino acids (bottom), and the pathways for biosynthesis of histidine and aromatic amino acids (top right). It is interesting to note that the so-called essential amino acids that cannot be synthesized in human and other organisms generally appear in these extensions. Furthermore, the bottom extension of basic amino acids appears to be most divergent containing multiple pathways for lysine biosynthesis and multiple gene sets for arginine biosynthesis.

Valine/isoleucine biosynthesis, pyruvate => valine / 2-oxobutanoate => isoleucine (module M00019, complete in this genome):
1) Pyruvate => (S)-2-Acetolactate. (S)-2-Acetolactate + CO2 <=> 2 Pyruvate (R00226, EC 2.2.1.6). Catalysed by acetolactate synthase I/II/III large subunit: PDUR_05190, PDUR_07755, PDUR_16810, PDUR_19715; acetolactate synthase I/III small subunit: PDUR_07760.
2) (S)-2-Acetolactate <=> 3-Hydroxy-3-methyl-2-oxobutanoic acid (R05071, EC 1.1.1.86). Catalysed by ketol-acid reductoisomerase: PDUR_07765.
3) 3-Hydroxy-3-methyl-2-oxobutanoic acid => (R)-2,3-Dihydroxy-3-methylbutanoate. (R)-2,3-Dihydroxy-3-methylbutanoate + NADP+ <=> 3-Hydroxy-3-methyl-2-oxobutanoic acid + NADPH + H+ (R04440, EC 1.1.1.86). Catalysed by ketol-acid reductoisomerase: PDUR_07765.
* Alternative to steps 2-3: (S)-2-Acetolactate => (R)-2,3-Dihydroxy-3-methylbutanoate. (R)-2,3-Dihydroxy-3-methylbutanoate + NADP+ <=> (S)-2-Acetolactate + NADPH + H+ (R04439, EC 1.1.1.86). Catalysed by ketol-acid reductoisomerase: PDUR_07765.
4) (R)-2,3-Dihydroxy-3-methylbutanoate => 3-Methyl-2-oxobutanoic acid. (R)-2,3-Dihydroxy-3-methylbutanoate <=> 3-Methyl-2-oxobutanoic acid + H2O (R04441, EC 4.2.1.9). Catalysed by dihydroxy-acid dehydratase: PDUR_09105, PDUR_26975.
5) 3-Methyl-2-oxobutanoic acid <=> L-Valine. L-Valine + 2-Oxoglutarate <=> 3-Methyl-2-oxobutanoic acid + L-Glutamate (R01214, EC 2.6.1.42). Catalysed by branched-chain amino acid aminotransferase: PDUR_20740.
6) New starting compound: 2-Oxobutanoate => (S)-2-Aceto-2-hydroxybutanoate. Pyruvate + 2-Oxobutanoate <=> (S)-2-Aceto-2-hydroxybutanoate + CO2 (R08648, EC 2.2.1.6). Catalysed by acetolactate synthase I/II/III large subunit: PDUR_05190, PDUR_07755, PDUR_16810, PDUR_19715; acetolactate synthase I/III small subunit: PDUR_07760.
7) (S)-2-Aceto-2-hydroxybutanoate <=> (R)-3-Hydroxy-3-methyl-2-oxopentanoate (R05069, EC 1.1.1.86). Catalysed by ketol-acid reductoisomerase: PDUR_07765.
8) (R)-3-Hydroxy-3-methyl-2-oxopentanoate => (R)-2,3-Dihydroxy-3-methylpentanoate. (R)-2,3-Dihydroxy-3-methylpentanoate + NADP+ <=> (R)-3-Hydroxy-3-methyl-2-oxopentanoate + NADPH + H+ (R05068, EC 1.1.1.86). Catalysed by ketol-acid reductoisomerase: PDUR_07765.
9) (R)-2,3-Dihydroxy-3-methylpentanoate => (S)-3-Methyl-2-oxopentanoic acid. (R)-2,3-Dihydroxy-3-methylpentanoate <=> (S)-3-Methyl-2-oxopentanoic acid + H2O (R05070, EC 4.2.1.9). Catalysed by dihydroxy-acid dehydratase: PDUR_09105, PDUR_26975.
10) (S)-3-Methyl-2-oxopentanoic acid <=> L-Isoleucine. L-Isoleucine + 2-Oxoglutarate <=> (S)-3-Methyl-2-oxopentanoic acid + L-Glutamate (R02199, EC 2.6.1.42). Catalysed by branched-chain amino acid aminotransferase: PDUR_20740.

Methionine biosynthesis, aspartate => homoserine => methionine (module M00017, complete in this genome):
1) L-Aspartate => 4-Phospho-L-aspartate. ATP + L-Aspartate <=> ADP + 4-Phospho-L-aspartate (R00480, EC 2.7.2.4). Catalysed by aspartate kinase: PDUR_16265, PDUR_18475.
2) 4-Phospho-L-aspartate => L-Aspartate 4-semialdehyde. L-Aspartate 4-semialdehyde + Orthophosphate + NADP+ <=> 4-Phospho-L-aspartate + NADPH + H+ (R02291, EC 1.2.1.11). Catalysed by aspartate-semialdehyde dehydrogenase: PDUR_17825.
3) L-Aspartate 4-semialdehyde => L-Homoserine. L-Homoserine + NAD+ <=> L-Aspartate 4-semialdehyde + NADH + H+ (R01773, EC 1.1.1.3). Catalysed by homoserine dehydrogenase: PDUR_20755. Alternatively: L-Homoserine + NADP+ <=> L-Aspartate 4-semialdehyde + NADPH + H+ (R01775, EC 1.1.1.3). Catalysed by homoserine dehydrogenase: PDUR_20755.
4) L-Homoserine => O-Succinyl-L-homoserine. Succinyl-CoA + L-Homoserine <=> CoA + O-Succinyl-L-homoserine (R01777, EC 2.3.1.46). Catalysed by homoserine O-succinyltransferase/O-acetyltransferase: PDUR_09360.
5) O-Succinyl-L-homoserine => L-Cystathionine. O-Succinyl-L-homoserine + L-Cysteine <=> L-Cystathionine + Succinate (R03260, EC 2.5.1.48). Catalysed by cystathionine gamma-synthase: PDUR_09365.
6) From the product of step 3: L-Homoserine => O-Phospho-L-homoserine. ATP + L-Homoserine <=> ADP + O-Phospho-L-homoserine (R01771, EC 2.7.1.39). Catalysed by homoserine kinase: PDUR_20750.
7) O-Phospho-L-homoserine => L-Cystathionine. Reaction R13363. No gene is listed for this step.
8) L-Cystathionine => L-Homocysteine. L-Cystathionine + H2O <=> L-Homocysteine + Ammonia + Pyruvate (R01286, EC 4.4.1.13). Catalysed by cysteine-S-conjugate beta-lyase: PDUR_10990, PDUR_11405.
9) L-Homocysteine => L-Methionine. 5-Methyltetrahydrofolate + L-Homocysteine <=> Tetrahydrofolate + L-Methionine (R00946, EC 2.1.1.13). Catalysed by 5-methyltetrahydrofolate--homocysteine methyltransferase: PDUR_15705; methionine synthase / methylenetetrahydrofolate reductase (NADH): PDUR_12715. Alternatively: 5-Methyltetrahydropteroyltri-L-glutamate + L-Homocysteine <=> Tetrahydropteroyltri-L-glutamate + L-Methionine (R04405, EC 2.1.1.14). Catalysed by 5-methyltetrahydropteroyltriglutamate--homocysteine methyltransferase: PDUR_18655.

Lysine biosynthesis, DAP aminotransferase pathway, aspartate => lysine (module M00527, complete in this genome):
1) L-Aspartate => 4-Phospho-L-aspartate. Reaction R00480 (PDUR_16265, PDUR_18475), as in step 1 of module M00017.
2) 4-Phospho-L-aspartate => L-Aspartate 4-semialdehyde. Reaction R02291 (PDUR_17825), as in step 2 of module M00017.
3) L-Aspartate 4-semialdehyde => (2S,4S)-4-Hydroxy-2,3,4,5-tetrahydrodipicolinate. L-Aspartate 4-semialdehyde + Pyruvate <=> (2S,4S)-4-Hydroxy-2,3,4,5-tetrahydrodipicolinate + H2O (R10147, EC 4.3.3.7). Catalysed by 4-hydroxy-tetrahydrodipicolinate synthase: PDUR_16260, PDUR_23760.
4) (2S,4S)-4-Hydroxy-2,3,4,5-tetrahydrodipicolinate => 2,3,4,5-Tetrahydrodipicolinate. 2,3,4,5-Tetrahydrodipicolinate + NAD+ + H2O <=> (2S,4S)-4-Hydroxy-2,3,4,5-tetrahydrodipicolinate + NADH + H+ (R04198, EC 1.17.1.8). Catalysed by 4-hydroxy-tetrahydrodipicolinate reductase: PDUR_17325. Alternatively: 2,3,4,5-Tetrahydrodipicolinate + NADP+ + H2O <=> (2S,4S)-4-Hydroxy-2,3,4,5-tetrahydrodipicolinate + NADPH + H+ (R04199, EC 1.17.1.8). Catalysed by 4-hydroxy-tetrahydrodipicolinate reductase: PDUR_17325.
5) 2,3,4,5-Tetrahydrodipicolinate => LL-2,6-Diaminoheptanedioate. LL-2,6-Diaminoheptanedioate + 2-Oxoglutarate <=> 2,3,4,5-Tetrahydrodipicolinate + L-Glutamate + H2O (R07613, EC 2.6.1.83). Catalysed by LL-diaminopimelate aminotransferase: PDUR_08695, PDUR_19695.
6) LL-2,6-Diaminoheptanedioate <=> meso-2,6-Diaminoheptanedioate (R02735, EC 5.1.1.7). Catalysed by diaminopimelate epimerase: PDUR_12690.
7) meso-2,6-Diaminoheptanedioate => L-Lysine. meso-2,6-Diaminoheptanedioate <=> L-Lysine + CO2 (R00451, EC 4.1.1.20). Catalysed by diaminopimelate decarboxylase: PDUR_17770.

Histidine biosynthesis, PRPP => histidine (module M00026, complete in this genome):
1) 5-Phospho-alpha-D-ribose 1-diphosphate => 1-(5-Phospho-D-ribosyl)-ATP. 1-(5-Phospho-D-ribosyl)-ATP + Diphosphate <=> ATP + 5-Phospho-alpha-D-ribose 1-diphosphate (R01071, EC 2.4.2.17). Catalysed by ATP phosphoribosyltransferase: PDUR_00790, PDUR_26855; ATP phosphoribosyltransferase regulatory subunit: PDUR_00785.
2) 1-(5-Phospho-D-ribosyl)-ATP => Phosphoribosyl-AMP. 1-(5-Phospho-D-ribosyl)-ATP + H2O <=> Phosphoribosyl-AMP + Diphosphate (R04035, EC 3.6.1.31). Catalysed by phosphoribosyl-AMP cyclohydrolase / phosphoribosyl-ATP pyrophosphohydrolase: PDUR_00825.
3) Phosphoribosyl-AMP => 5-(5-Phospho-D-ribosylaminoformimino)-1-(5-phosphoribosyl)-imidazole-4-carboxamide. Phosphoribosyl-AMP + H2O <=> 5-(5-Phospho-D-ribosylaminoformimino)-1-(5-phosphoribosyl)-imidazole-4-carboxamide (R04037, EC 3.5.4.19). Catalysed by phosphoribosyl-AMP cyclohydrolase / phosphoribosyl-ATP pyrophosphohydrolase: PDUR_00825.
4) 5-(5-Phospho-D-ribosylaminoformimino)-1-(5-phosphoribosyl)-imidazole-4-carboxamide <=> N-(5'-Phospho-D-1'-ribulosylformimino)-5-amino-1-(5''-phospho-D-ribosyl)-4-imidazolecarboxamide (R04640, EC 5.3.1.16). Catalysed by phosphoribosylformimino-5-aminoimidazole carboxamide ribotide isomerase: PDUR_00810.
5) N-(5'-Phospho-D-1'-ribulosylformimino)-5-amino-1-(5''-phospho-D-ribosyl)-4-imidazolecarboxamide => D-erythro-1-(Imidazol-4-yl)glycerol 3-phosphate. N-(5'-Phospho-D-1'-ribulosylformimino)-5-amino-1-(5''-phospho-D-ribosyl)-4-imidazolecarboxamide + L-Glutamine <=> D-erythro-1-(Imidazol-4-yl)glycerol 3-phosphate + 1-(5'-Phosphoribosyl)-5-amino-4-imidazolecarboxamide + L-Glutamate (R04558, EC 4.3.2.10). Catalysed by imidazole glycerol-phosphate synthase subunit HisF: PDUR_00820; imidazole glycerol-phosphate synthase subunit HisH: hisH (PDUR_00805).
6) D-erythro-1-(Imidazol-4-yl)glycerol 3-phosphate => 3-(Imidazol-4-yl)-2-oxopropyl phosphate. D-erythro-1-(Imidazol-4-yl)glycerol 3-phosphate <=> 3-(Imidazol-4-yl)-2-oxopropyl phosphate + H2O (R03457, EC 4.2.1.19). Catalysed by imidazoleglycerol-phosphate dehydratase: PDUR_00800.
7) 3-(Imidazol-4-yl)-2-oxopropyl phosphate => L-Histidinol phosphate. L-Histidinol phosphate + 2-Oxoglutarate <=> 3-(Imidazol-4-yl)-2-oxopropyl phosphate + L-Glutamate (R03243, EC 2.6.1.9). Catalysed by histidinol-phosphate aminotransferase: PDUR_14835, PDUR_17410.
8) L-Histidinol phosphate => L-Histidinol. L-Histidinol phosphate + H2O <=> L-Histidinol + Orthophosphate (R03013, EC 3.1.3.15). Catalysed by histidinol-phosphatase (PHP family): PDUR_00830, PDUR_21880.
9) L-Histidinol => L-Histidinal. L-Histidinol + NAD+ <=> L-Histidinal + NADH + H+ (R03012, EC 1.1.1.23). Catalysed by histidinol dehydrogenase: PDUR_00795.
10) L-Histidinal => L-Histidine. L-Histidinal + H2O + NAD+ <=> L-Histidine + NADH + H+ (R01163, EC 1.1.1.23). Catalysed by histidinol dehydrogenase: PDUR_00795.

Shikimate pathway, phosphoenolpyruvate + erythrose-4P => chorismate (module M00022, complete in this genome):
1) Phosphoenolpyruvate + D-Erythrose 4-phosphate => 2-Dehydro-3-deoxy-D-arabino-heptonate 7-phosphate. Phosphoenolpyruvate + D-Erythrose 4-phosphate + H2O <=> 2-Dehydro-3-deoxy-D-arabino-heptonate 7-phosphate + Orthophosphate (R01826, EC 2.5.1.54). Catalysed by 3-deoxy-7-phosphoheptulonate synthase: PDUR_09445; 3-deoxy-7-phosphoheptulonate synthase / chorismate mutase: PDUR_23440.
2) 2-Dehydro-3-deoxy-D-arabino-heptonate 7-phosphate => 3-Dehydroquinate. 2-Dehydro-3-deoxy-D-arabino-heptonate 7-phosphate <=> 3-Dehydroquinate + Orthophosphate (R03083, EC 4.2.3.4). Catalysed by 3-dehydroquinate synthase: PDUR_17450.
3) 3-Dehydroquinate => 3-Dehydroshikimate. 3-Dehydroquinate <=> 3-Dehydroshikimate + H2O (R03084, EC 4.2.1.10). Catalysed by 3-dehydroquinate dehydratase I: PDUR_05625.
4) 3-Dehydroshikimate => Shikimate. Shikimate + NADP+ <=> 3-Dehydroshikimate + NADPH + H+ (R02413, EC 1.1.1.25). Catalysed by shikimate dehydrogenase: PDUR_08620.
5) Shikimate => Shikimate 3-phosphate. ATP + Shikimate <=> ADP + Shikimate 3-phosphate (R02412, EC 2.7.1.71). Catalysed by shikimate kinase: PDUR_05630, PDUR_12500.
6) Shikimate 3-phosphate => 5-O-(1-Carboxyvinyl)-3-phosphoshikimate. Phosphoenolpyruvate + Shikimate 3-phosphate <=> Orthophosphate + 5-O-(1-Carboxyvinyl)-3-phosphoshikimate (R03460, EC 2.5.1.19). Catalysed by 3-phosphoshikimate 1-carboxyvinyltransferase: PDUR_12510.
7) 5-O-(1-Carboxyvinyl)-3-phosphoshikimate => Chorismate. 5-O-(1-Carboxyvinyl)-3-phosphoshikimate <=> Chorismate + Orthophosphate (R01714, EC 4.2.3.5). Catalysed by chorismate synthase: PDUR_17455.

Glycolysis, core module involving three-carbon compounds (module M00002, complete in this genome):
1) Glycerone phosphate <=> D-Glyceraldehyde 3-phosphate. D-Glyceraldehyde 3-phosphate <=> Glycerone phosphate (R01015, EC 5.3.1.1). Catalysed by triosephosphate isomerase (TIM): tpiA (PDUR_00930).
2) D-Glyceraldehyde 3-phosphate <=> 3-Phospho-D-glyceroyl phosphate. D-Glyceraldehyde 3-phosphate + Orthophosphate + NAD+ <=> 3-Phospho-D-glyceroyl phosphate + NADH + H+ (R01061, EC 1.2.1.12). Catalysed by glyceraldehyde 3-phosphate dehydrogenase (phosphorylating): PDUR_00920.
3) 3-Phospho-D-glyceroyl phosphate <=> 3-Phospho-D-glycerate. ATP + 3-Phospho-D-glycerate <=> ADP + 3-Phospho-D-glyceroyl phosphate (R01512, EC 2.7.2.3). Catalysed by phosphoglycerate kinase: pgk (PDUR_00925).
4) 3-Phospho-D-glycerate <=> 2-Phospho-D-glycerate. 2-Phospho-D-glycerate <=> 3-Phospho-D-glycerate (R01518, EC 5.4.2.11, 5.4.2.12). Catalysed by 2,3-bisphosphoglycerate-dependent phosphoglycerate mutase: PDUR_06755, gpmA (PDUR_21645); 2,3-bisphosphoglycerate-independent phosphoglycerate mutase: PDUR_00935.
5) 2-Phospho-D-glycerate <=> Phosphoenolpyruvate. 2-Phospho-D-glycerate <=> Phosphoenolpyruvate + H2O (R00658, EC 4.2.1.11). Catalysed by enolase 1/2/3: eno (PDUR_00940).
6) Phosphoenolpyruvate => Pyruvate. ATP + Pyruvate <=> ADP + Phosphoenolpyruvate (R00200, EC 2.7.1.40). Catalysed by pyruvate kinase: PDUR_09810.

Ornithine biosynthesis, glutamate => ornithine (module M00028, complete in this genome):
1) L-Glutamate => N-Acetyl-L-glutamate. Acetyl-CoA + L-Glutamate <=> CoA + N-Acetyl-L-glutamate (R00259, EC 2.3.1.1). Catalysed by amino-acid N-acetyltransferase: PDUR_20325; glutamate N-acetyltransferase / amino-acid N-acetyltransferase: PDUR_25150; N-acetylglutamate synthase: PDUR_02070.
2) N-Acetyl-L-glutamate => N-Acetyl-L-glutamate 5-phosphate. ATP + N-Acetyl-L-glutamate <=> ADP + N-Acetyl-L-glutamate 5-phosphate (R02649, EC 2.7.2.8). Catalysed by acetylglutamate kinase: PDUR_25145.
3) N-Acetyl-L-glutamate 5-phosphate => N-Acetyl-L-glutamate 5-semialdehyde. N-Acetyl-L-glutamate 5-semialdehyde + Orthophosphate + NADP+ <=> N-Acetyl-L-glutamate 5-phosphate + NADPH + H+ (R03443, EC 1.2.1.38). Catalysed by N-acetyl-gamma-glutamyl-phosphate reductase: argC (PDUR_25155).
4) N-Acetyl-L-glutamate 5-semialdehyde => N-Acetylornithine. N-Acetylornithine + 2-Oxoglutarate <=> N-Acetyl-L-glutamate 5-semialdehyde + L-Glutamate (R02283, EC 2.6.1.11). Catalysed by acetylornithine/N-succinyldiaminopimelate aminotransferase: PDUR_25140.
5) N-Acetylornithine => L-Ornithine. N-Acetylornithine + L-Glutamate <=> L-Ornithine + N-Acetyl-L-glutamate (R02282, EC 2.3.1.35). Catalysed by glutamate N-acetyltransferase / amino-acid N-acetyltransferase: PDUR_25150.

Pentose phosphate pathway, non-oxidative phase, fructose-6P => ribose-5P (module M00007, complete in this genome):
1) D-Fructose 6-phosphate + D-Glyceraldehyde 3-phosphate <=> D-Erythrose 4-phosphate + D-Xylulose 5-phosphate (R01067, EC 2.2.1.1). Catalysed by transketolase: PDUR_07325.
2) D-Erythrose 4-phosphate + D-Fructose 6-phosphate <=> Sedoheptulose 7-phosphate + D-Glyceraldehyde 3-phosphate. Sedoheptulose 7-phosphate + D-Glyceraldehyde 3-phosphate <=> D-Erythrose 4-phosphate + D-Fructose 6-phosphate (R08575, EC 2.2.1.2). Catalysed by transaldolase: PDUR_12945.
3) Sedoheptulose 7-phosphate + D-Glyceraldehyde 3-phosphate <=> D-Ribose 5-phosphate + D-Xylulose 5-phosphate (R01641, EC 2.2.1.1). Catalysed by transketolase: PDUR_07325.
4) D-Xylulose 5-phosphate <=> D-Ribulose 5-phosphate. D-Ribulose 5-phosphate <=> D-Xylulose 5-phosphate (R01529, EC 5.1.3.1). Catalysed by ribulose-phosphate 3-epimerase: PDUR_12790.
5) D-Ribulose 5-phosphate <=> D-Ribose 5-phosphate. D-Ribose 5-phosphate <=> D-Ribulose 5-phosphate (R01056, EC 5.3.1.6). Catalysed by ribose 5-phosphate isomerase A: PDUR_12965, PDUR_16885; ribose 5-phosphate isomerase B: PDUR_06935.

Formaldehyde assimilation, ribulose monophosphate pathway (module M00345, complete in this genome):
1) D-Ribulose 5-phosphate + Formaldehyde <=> D-arabino-Hex-3-ulose 6-phosphate (R05338, EC 4.1.2.43). Catalysed by 3-hexulose-6-phosphate synthase: PDUR_01610, PDUR_26635.
2) D-arabino-Hex-3-ulose 6-phosphate <=> D-Fructose 6-phosphate (R05339, EC 5.3.1.27). Catalysed by 6-phospho-3-hexuloisomerase: PDUR_01615, PDUR_26630.
3) D-Fructose 6-phosphate <=> D-Fructose 1,6-bisphosphate. ATP + D-Fructose 6-phosphate <=> ADP + D-Fructose 1,6-bisphosphate (R00756, EC 2.7.1.11). Catalysed by 6-phosphofructokinase 1: PDUR_11035; 6-phosphofructokinase 2: PDUR_10475.
4) D-Fructose 1,6-bisphosphate <=> D-Glyceraldehyde 3-phosphate. D-Fructose 1,6-bisphosphate <=> Glycerone phosphate + D-Glyceraldehyde 3-phosphate (R01068, EC 4.1.2.13). Catalysed by fructose-bisphosphate aldolase, class II: PDUR_00610.

Serine biosynthesis, glycerate-3P => serine (module M00020, complete in this genome):
1) 3-Phospho-D-glycerate <=> 3-Phosphonooxypyruvate. 3-Phospho-D-glycerate + NAD+ <=> 3-Phosphonooxypyruvate + NADH + H+ (R01513, EC 1.1.1.95). Catalysed by D-3-phosphoglycerate dehydrogenase / 2-oxoglutarate reductase: PDUR_17635.
2) 3-Phosphonooxypyruvate <=> O-Phospho-L-serine. O-Phospho-L-serine + 2-Oxoglutarate <=> 3-Phosphonooxypyruvate + L-Glutamate (R04173, EC 2.6.1.52). Catalysed by phosphoserine aminotransferase: PDUR_09455.
3) O-Phospho-L-serine => L-Serine. O-Phospho-L-serine + H2O <=> L-Serine + Orthophosphate (R00582, EC 3.1.3.3). Catalysed by phosphoserine phosphatase: PDUR_15715.

Citrate cycle, first carbon oxidation, oxaloacetate => 2-oxoglutarate (module M00010, complete in this genome):
1) Oxaloacetate + Acetyl-CoA => Citrate. Citrate + CoA <=> Acetyl-CoA + H2O + Oxaloacetate (R00351, EC 2.3.3.1, 2.3.3.5). Catalysed by citrate synthase: PDUR_09830.
2) Citrate => Isocitrate. Citrate <=> cis-Aconitate + H2O (R01325, EC 4.2.1.3). Catalysed by aconitate hydratase: PDUR_03290. Then: Isocitrate <=> cis-Aconitate + H2O (R01900, EC 4.2.1.3). Catalysed by aconitate hydratase: PDUR_03290. Alternatively: Citrate <=> Isocitrate (R01324, EC 4.2.1.3). Catalysed by aconitate hydratase: PDUR_03290.
3) Isocitrate => 2-Oxoglutarate. Isocitrate + NADP+ <=> Oxalosuccinate + NADPH + H+ (R01899, EC 1.1.1.42). Catalysed by isocitrate dehydrogenase: PDUR_09835. Then: Oxalosuccinate <=> 2-Oxoglutarate + CO2 (R00268, EC 1.1.1.42). Catalysed by isocitrate dehydrogenase: PDUR_09835. Alternatively: Isocitrate + NADP+ <=> 2-Oxoglutarate + CO2 + NADPH + H+ (R00267, EC 1.1.1.42). Catalysed by isocitrate dehydrogenase: PDUR_09835.

Proline biosynthesis, glutamate => proline (module M00015, complete in this genome):
1) L-Glutamate => L-Glutamyl 5-phosphate. ATP + L-Glutamate <=> ADP + L-Glutamyl 5-phosphate (R00239, EC 2.7.2.11). Catalysed by glutamate 5-kinase: PDUR_17210.
2) L-Glutamyl 5-phosphate => L-Glutamate 5-semialdehyde. L-Glutamate 5-semialdehyde + Orthophosphate + NADP+ <=> L-Glutamyl 5-phosphate + NADPH + H+ (R03313, EC 1.2.1.41). Catalysed by glutamate-5-semialdehyde dehydrogenase: proA (PDUR_17215).
3) L-Glutamate 5-semialdehyde => (S)-1-Pyrroline-5-carboxylate. L-Glutamate 5-semialdehyde <=> (S)-1-Pyrroline-5-carboxylate + H2O (R03314). Non-enzymatic.
4) (S)-1-Pyrroline-5-carboxylate => L-Proline. L-Proline + NADP+ <=> (S)-1-Pyrroline-5-carboxylate + NADPH + H+ (R01251, EC 1.5.1.2). Catalysed by pyrroline-5-carboxylate reductase: PDUR_06400, PDUR_17220.

Arginine biosynthesis, ornithine => arginine (module M00844, complete in this genome):
1) Carbamoyl phosphate + L-Ornithine => L-Citrulline. Carbamoyl phosphate + L-Ornithine <=> Orthophosphate + L-Citrulline (R01398, EC 2.1.3.3). Catalysed by ornithine carbamoyltransferase: PDUR_13130, PDUR_25135.
2) L-Citrulline + L-Aspartate => N-(L-Arginino)succinate. ATP + L-Citrulline + L-Aspartate <=> AMP + Diphosphate + N-(L-Arginino)succinate (R01954, EC 6.3.4.5). Catalysed by argininosuccinate synthase: PDUR_25130.
3) N-(L-Arginino)succinate => L-Arginine + Fumarate. N-(L-Arginino)succinate <=> Fumarate + L-Arginine (R01086, EC 4.3.2.1). Catalysed by argininosuccinate lyase: PDUR_25125.

Cysteine biosynthesis, serine => cysteine (module M00021, complete in this genome):
1) L-Serine => O-Acetyl-L-serine. L-Serine + Acetyl-CoA <=> O-Acetyl-L-serine + CoA (R00586, EC 2.3.1.30). Catalysed by serine O-acetyltransferase: PDUR_03285, PDUR_24560.
2) O-Acetyl-L-serine + Hydrogen sulfide => L-Cysteine. O-Acetyl-L-serine + Hydrogen sulfide <=> L-Cysteine + Acetate (R00897, EC 2.5.1.47). Catalysed by cysteine synthase: PDUR_00330, PDUR_07150, PDUR_12155, PDUR_13295.

Lysine biosynthesis, succinyl-DAP pathway, aspartate => lysine (module M00016, partly present):
1) L-Aspartate => 4-Phospho-L-aspartate. Reaction R00480 (PDUR_16265, PDUR_18475), as in step 1 of module M00017.
2) 4-Phospho-L-aspartate => L-Aspartate 4-semialdehyde. Reaction R02291 (PDUR_17825), as in step 2 of module M00017.
3) L-Aspartate 4-semialdehyde => (2S,4S)-4-Hydroxy-2,3,4,5-tetrahydrodipicolinate. Reaction R10147 (PDUR_16260, PDUR_23760), as in step 3 of module M00527.
4) (2S,4S)-4-Hydroxy-2,3,4,5-tetrahydrodipicolinate => 2,3,4,5-Tetrahydrodipicolinate. Reaction R04198 (PDUR_17325), as in step 4 of module M00527. Alternatively: Reaction R04199 (PDUR_17325), as in step 4 of module M00527.
5) 2,3,4,5-Tetrahydrodipicolinate => N-Succinyl-2-L-amino-6-oxoheptanedioate. Reaction R04365. No gene is listed for this step.
6) N-Succinyl-2-L-amino-6-oxoheptanedioate => N-Succinyl-LL-2,6-diaminoheptanedioate. N-Succinyl-LL-2,6-diaminoheptanedioate + 2-Oxoglutarate <=> N-Succinyl-2-L-amino-6-oxoheptanedioate + L-Glutamate (R04475, EC 2.6.1.17). Catalysed by acetylornithine/N-succinyldiaminopimelate aminotransferase: PDUR_25140.
7) N-Succinyl-LL-2,6-diaminoheptanedioate => LL-2,6-Diaminoheptanedioate. N-Succinyl-LL-2,6-diaminoheptanedioate + H2O <=> Succinate + LL-2,6-Diaminoheptanedioate (R02734, EC 3.5.1.18). Catalysed by succinyl-diaminopimelate desuccinylase: PDUR_01445, PDUR_23770.
8) LL-2,6-Diaminoheptanedioate => meso-2,6-Diaminoheptanedioate. Reaction R02735 (PDUR_12690), as in step 6 of module M00527.
9) meso-2,6-Diaminoheptanedioate => L-Lysine. Reaction R00451 (PDUR_17770), as in step 7 of module M00527.

Tryptophan biosynthesis, chorismate => tryptophan (module M00023, partly present):
1) Chorismate => Anthranilate. Chorismate + Ammonia <=> Anthranilate + Pyruvate + H2O (R00985, EC 4.1.3.27). Catalysed by anthranilate synthase component I: PDUR_17440. Alternatively: Chorismate + L-Glutamine <=> Anthranilate + Pyruvate + L-Glutamate (R00986, EC 4.1.3.27). Catalysed by anthranilate synthase component I: PDUR_17440.
2) Anthranilate => N-(5-Phospho-D-ribosyl)anthranilate. N-(5-Phospho-D-ribosyl)anthranilate + Diphosphate <=> Anthranilate + 5-Phospho-alpha-D-ribose 1-diphosphate (R01073, EC 2.4.2.18). Catalysed by anthranilate phosphoribosyltransferase: PDUR_13435, PDUR_17435.
3) N-(5-Phospho-D-ribosyl)anthranilate <=> 1-(2-Carboxyphenylamino)-1-deoxy-D-ribulose 5-phosphate (R03509, EC 5.3.1.24). Catalysed by phosphoribosylanthranilate isomerase: PDUR_17425.
4) 1-(2-Carboxyphenylamino)-1-deoxy-D-ribulose 5-phosphate => Indoleglycerol phosphate. 1-(2-Carboxyphenylamino)-1-deoxy-D-ribulose 5-phosphate <=> Indoleglycerol phosphate + CO2 + H2O (R03508, EC 4.1.1.48). Catalysed by indole-3-glycerol phosphate synthase: PDUR_17430.
5) Indoleglycerol phosphate => L-Tryptophan. L-Serine + Indoleglycerol phosphate <=> L-Tryptophan + D-Glyceraldehyde 3-phosphate + H2O (R02722, EC 4.2.1.20). Catalysed by tryptophan synthase alpha chain: PDUR_05270, PDUR_17415; tryptophan synthase beta chain: PDUR_05265, PDUR_17420.

Phenylalanine biosynthesis, chorismate => phenylpyruvate => phenylalanine (module M00024, partly present):
1) Chorismate <=> Prephenate (R01715, EC 5.4.99.5). Catalysed by chorismate mutase: PDUR_17445; chorismate mutase: PDUR_20760; 3-deoxy-7-phosphoheptulonate synthase / chorismate mutase: PDUR_23440.
2) Prephenate => Phenylpyruvate. Prephenate <=> Phenylpyruvate + H2O + CO2 (R01373, EC 4.2.1.51). Catalysed by prephenate dehydratase: PDUR_20745.
3) Phenylpyruvate => L-Phenylalanine. L-Phenylalanine + 2-Oxoglutarate <=> Phenylpyruvate + L-Glutamate (R00694, EC 2.6.1.1, 2.6.1.9). Catalysed by aspartate aminotransferase: PDUR_23765; histidinol-phosphate aminotransferase: PDUR_14835, PDUR_17410.

Tyrosine biosynthesis, chorismate => HPP => tyrosine (module M00025, partly present):
1) Chorismate => Prephenate. Reaction R01715 (PDUR_17445, PDUR_20760, PDUR_23440), as in step 1 of module M00024.
2) Prephenate => 3-(4-Hydroxyphenyl)pyruvate. Prephenate + NAD+ <=> 3-(4-Hydroxyphenyl)pyruvate + CO2 + NADH + H+ (R01728, EC 1.3.1.12). Catalysed by prephenate dehydrogenase: PDUR_17405.
3) 3-(4-Hydroxyphenyl)pyruvate => L-Tyrosine. L-Tyrosine + 2-Oxoglutarate <=> 3-(4-Hydroxyphenyl)pyruvate + L-Glutamate (R00734, EC 2.6.1.1, 2.6.1.9). Catalysed by aspartate aminotransferase: PDUR_23765; histidinol-phosphate aminotransferase: PDUR_14835, PDUR_17410.

Isoleucine biosynthesis, pyruvate => 2-oxobutanoate (module M00535, partly present):
1) Pyruvate => (R)-2-Methylmalate. Reaction R07399. No gene is listed for this step.
2) (R)-2-Methylmalate => 2-Methylmaleate. (R)-2-Methylmalate <=> 2-Methylmaleate + H2O (R03896, EC 4.2.1.35). Catalysed by 3-isopropylmalate/(R)-2-methylmalate dehydratase large subunit: PDUR_17190; 3-isopropylmalate/(R)-2-methylmalate dehydratase small subunit: PDUR_17185.
3) 2-Methylmaleate => D-erythro-3-Methylmalate. 2-Methylmaleate + H2O <=> D-erythro-3-Methylmalate (R03898, EC 4.2.1.35). Catalysed by 3-isopropylmalate/(R)-2-methylmalate dehydratase large subunit: PDUR_17190; 3-isopropylmalate/(R)-2-methylmalate dehydratase small subunit: PDUR_17185.
4) D-erythro-3-Methylmalate => 2-Oxobutanoate. 2-Oxobutanoate + CO2 + NADH + H+ <=> D-erythro-3-Methylmalate + NAD+ (R00994, EC 1.1.1.85). Catalysed by 3-isopropylmalate dehydrogenase: PDUR_07800.

Cysteine biosynthesis, methionine => cysteine (module M00609, partly present):
1) L-Methionine => S-Adenosyl-L-methionine. Orthophosphate + Diphosphate + S-Adenosyl-L-methionine <=> ATP + L-Methionine + H2O (R00177, EC 2.5.1.6). Catalysed by S-adenosylmethionine synthetase: PDUR_20245, PDUR_25320.
2) S-Adenosyl-L-methionine => S-Adenosyl-L-homocysteine. Reaction R10404. No gene is listed for this step.
3) S-Adenosyl-L-homocysteine => S-Ribosyl-L-homocysteine. S-Adenosyl-L-homocysteine + H2O <=> S-Ribosyl-L-homocysteine + Adenine (R00194, EC 3.2.2.9). Catalysed by adenosylhomocysteine nucleosidase: PDUR_07470, PDUR_12560, PDUR_13160.
4) S-Ribosyl-L-homocysteine => L-Homocysteine. S-Ribosyl-L-homocysteine <=> (S)-4,5-Dihydroxypentane-2,3-dione + L-Homocysteine (R01291, EC 4.4.1.21). Catalysed by S-ribosylhomocysteine lyase: PDUR_07445.
5) L-Homocysteine => L-Cystathionine. Reaction R10305. No gene is listed for this step.
6) L-Cystathionine => L-Cysteine. Reaction R01001. No gene is listed for this step.

Further reactions:
* L-Threonine => 2-Oxobutanoate. L-Threonine <=> 2-Oxobutanoate + Ammonia (R00996, EC 4.3.1.19). Catalysed by threonine dehydratase: PDUR_03655.
* O-Phospho-L-homoserine => L-Threonine. O-Phospho-L-homoserine + H2O <=> L-Threonine + Orthophosphate (R01466, EC 4.2.3.1). Catalysed by threonine synthase: PDUR_05650.
* L-Arogenate => L-Phenylalanine. L-Arogenate <=> L-Phenylalanine + H2O + CO2 (R00691, EC 4.2.1.51). Catalysed by prephenate dehydratase: PDUR_20745.
* D-Ribose 5-phosphate => 5-Phospho-alpha-D-ribose 1-diphosphate. ATP + D-Ribose 5-phosphate <=> AMP + 5-Phospho-alpha-D-ribose 1-diphosphate (R01049, EC 2.7.6.1). Catalysed by ribose-phosphate pyrophosphokinase: PDUR_00190, PDUR_00835.
* 3-Methyl-2-oxobutanoic acid => alpha-Isopropylmalate. alpha-Isopropylmalate + CoA <=> Acetyl-CoA + 3-Methyl-2-oxobutanoic acid + H2O (R01213, EC 2.3.3.13). Catalysed by 2-isopropylmalate synthase: PDUR_07770, PDUR_11130.
* alpha-Isopropylmalate => (2R,3S)-3-Isopropylmalate. (2R,3S)-3-Isopropylmalate <=> alpha-Isopropylmalate (R10170, EC 4.2.1.33). Catalysed by 3-isopropylmalate/(R)-2-methylmalate dehydratase large subunit: PDUR_17190; 3-isopropylmalate/(R)-2-methylmalate dehydratase small subunit: PDUR_17185.
* (2R,3S)-3-Isopropylmalate => 4-Methyl-2-oxopentanoate. (2R,3S)-3-Isopropylmalate + NAD+ <=> 4-Methyl-2-oxopentanoate + CO2 + NADH + H+ (R10052, EC 1.1.1.85). Catalysed by 3-isopropylmalate dehydrogenase: PDUR_07800.
* L-Aspartate <=> Oxaloacetate. L-Aspartate + 2-Oxoglutarate <=> Oxaloacetate + L-Glutamate (R00355, EC 2.6.1.1). Catalysed by aspartate aminotransferase: PDUR_23765.
* L-Aspartate => L-Asparagine. ATP + L-Aspartate + L-Glutamine + H2O <=> AMP + Diphosphate + L-Asparagine + L-Glutamate (R00578, EC 6.3.5.4). Catalysed by asparagine synthase (glutamine-hydrolysing): PDUR_05210, PDUR_16080, PDUR_21065.
* L-Glutamate => L-Glutamine. ATP + L-Glutamate + Ammonia <=> ADP + Orthophosphate + L-Glutamine (R00253, EC 6.3.1.2). Catalysed by glutamine synthetase: PDUR_09450, PDUR_15750.
* L-Glutamine => L-Glutamate. 2 L-Glutamate + NADP+ <=> L-Glutamine + 2-Oxoglutarate + NADPH + H+ (R00114, EC 1.4.1.13). Catalysed by glutamate synthase (NADPH) large chain: PDUR_06195; glutamate synthase (NADPH) small chain: PDUR_01655, PDUR_15590.
* Glycine <=> L-Serine. 5,10-Methylenetetrahydrofolate + Glycine + H2O <=> Tetrahydrofolate + L-Serine (R00945, EC 2.1.2.1). Catalysed by glycine hydroxymethyltransferase: PDUR_25485.
* L-Serine => Pyruvate. L-Serine <=> Pyruvate + Ammonia (R00220, EC 4.3.1.17, 4.3.1.19). Catalysed by L-serine dehydratase: PDUR_02080; threonine dehydratase: PDUR_03655.
* (S)-1-Pyrroline-5-carboxylate => L-Proline. L-Proline + NAD+ <=> (S)-1-Pyrroline-5-carboxylate + NADH + H+ (R01248, EC 1.5.1.2). Catalysed by pyrroline-5-carboxylate reductase: PDUR_06400, PDUR_17220.
* O-Phospho-L-serine => L-Cysteine. O-Phospho-L-serine + Hydrogen sulfide <=> L-Cysteine + Orthophosphate (R07274, EC 2.5.1.47). Catalysed by cysteine synthase: PDUR_00330, PDUR_07150, PDUR_12155, PDUR_13295.
* O-Acetyl-L-serine => S-Sulfo-L-cysteine. O-Acetyl-L-serine + Thiosulfate <=> S-Sulfo-L-cysteine + Acetate (R03132, EC 2.5.1.144). Catalysed by S-sulfo-L-cysteine synthase (O-acetyl-L-serine-dependent): PDUR_03260.
* L-Histidinol => L-Histidine. L-Histidinol + 2 NAD+ + H2O <=> L-Histidine + 2 NADH + 2 H+ (R01158, EC 1.1.1.23). Catalysed by histidinol dehydrogenase: PDUR_00795.
* L-Leucine <=> 4-Methyl-2-oxopentanoate. L-Leucine + 2-Oxoglutarate <=> 4-Methyl-2-oxopentanoate + L-Glutamate (R01090, EC 2.6.1.42). Catalysed by branched-chain amino acid aminotransferase: PDUR_20740.

Modules complete in this genome:
* Lysine biosynthesis, DAP aminotransferase pathway, aspartate => lysine (M00527)
* Valine/isoleucine biosynthesis, pyruvate => valine / 2-oxobutanoate => isoleucine (M00019)
* Serine biosynthesis, glycerate-3P => serine (M00020)
* Cysteine biosynthesis, serine => cysteine (M00021)
* Shikimate pathway, phosphoenolpyruvate + erythrose-4P => chorismate (M00022)
* Histidine biosynthesis, PRPP => histidine (M00026)
* Ornithine biosynthesis, glutamate => ornithine (M00028)
* Formaldehyde assimilation, ribulose monophosphate pathway (M00345)
* Citrate cycle, first carbon oxidation, oxaloacetate => 2-oxoglutarate (M00010)
* Glycolysis, core module involving three-carbon compounds (M00002)
* PRPP biosynthesis, ribose-5P => PRPP (M00005)
* Pentose phosphate pathway, non-oxidative phase, fructose-6P => ribose-5P (M00007)
* Proline biosynthesis, glutamate => proline (M00015)
* Methionine biosynthesis, aspartate => homoserine => methionine (M00017)
* Threonine biosynthesis, aspartate => homoserine => threonine (M00018)
* Isoleucine biosynthesis, threonine => 2-oxobutanoate => isoleucine (M00570)
* Pentose phosphate pathway, archaea, fructose-6P => ribose-5P (M00580)
* Leucine biosynthesis, 2-oxoisovalerate => 2-oxoisocaproate (M00432)
* Arginine biosynthesis, ornithine => arginine (M00844)
